SRR9205655.asm1 (Gibbons-Lab/2021_microbiome_course_data): Mannan Metabolism
Organism: an organism or community that the file does not name
3 reactions and 1 gene.
The model file names no subsystems; reactions are grouped by the subsystem or pathway that their identifiers have in BiGG, VMH, KEGG or MetaCyc, so a group may be only a fragment of its pathway.

reaction | equation | compartment | EC | gene rule | PMID
Mannase | H2O + Mannotetraose => D-Mannose + Mannotriose (beta-1,4) | cytosol | - | k141_67_4 | -
Mannase | H2O + Mannotriose (beta-1,4) => D-Mannose + Mannobiose (beta-1,4) | cytosol | - | k141_67_4 | -
Mannase | H2O + Mannobiose (beta-1,4) => 2 D-Mannose | cytosol | - | k141_67_4 | -